Pathway: Degradation of aromatic compounds - Planctellipticum variicoloris
KEGG pathway pvar01220
Organism: Planctellipticum variicoloris (Prokaryotes > Bacteria > Planctomycetota > Planctellipticum)
Derived from the reference map by orthology, which does not show that the pathway is active here.
Class: Pathway map

Microorganisms are known to be capable of degrading diverse chemical substances including man-made chemicals in the environment that are mostly aromatic compounds. This diagram illustrates combination patterns of reaction modules for biodegradation of aromatic compounds, consisting of three main types of ring dihydroxylation modules, followed by meta- or ortho-cleavage modules, together with an optional preprocessing module for converting methyl group to carboxyl group on the aromatic ring.

Reactions:
- Catechol => 2-Hydroxymuconate semialdehyde. Catechol + Oxygen <=> 2-Hydroxymuconate semialdehyde (R00816, EC 1.13.11.2). Catalysed by catechol 2,3-dioxygenase: SH412_005438.
- 4-Methylcatechol => 2-Hydroxy-5-methyl-cis,cis-muconic semialdehyde. 4-Methylcatechol + Oxygen <=> 2-Hydroxy-5-methyl-cis,cis-muconic semialdehyde (R05295, EC 1.13.11.2). Catalysed by catechol 2,3-dioxygenase: SH412_005438.
- 3,4-Dihydroxybenzoate => 3-Carboxy-cis,cis-muconate. 3,4-Dihydroxybenzoate + Oxygen <=> 3-Carboxy-cis,cis-muconate (R01631, EC 1.13.11.3). Catalysed by protocatechuate 3,4-dioxygenase, beta subunit: SH412_003232.
- 2,3-Dihydroxytoluene => 2-Hydroxy-6-keto-2,4-heptadienoate. 2,3-Dihydroxytoluene + Oxygen <=> 2-Hydroxy-6-keto-2,4-heptadienoate (R04089, EC 1.13.11.2). Catalysed by catechol 2,3-dioxygenase: SH412_005438.
- Phenol => 4-Hydroxybenzoate. 4-Hydroxybenzoate <=> Phenol + CO2 (R01238, EC 4.1.1.61). Catalysed by flavin prenyltransferase: SH412_003128.
- epsilon-Caprolactone => 6-Hydroxyhexanoic acid. epsilon-Caprolactone + H2O <=> 6-Hydroxyhexanoic acid (R03751, EC 3.1.1.17, 3.1.1.83). Catalysed by gluconolactonase: SH412_000029, SH412_000110, SH412_000143, SH412_002079, SH412_005574, SH412_005658; epsilon-lactone hydrolase: SH412_002461.
- 3-Vinylcatechol => 2-Hydroxy-6-oxoocta-2,4,7-trienoate. 3-Vinylcatechol + Oxygen <=> 2-Hydroxy-6-oxoocta-2,4,7-trienoate (R05404, EC 1.13.11.2). Catalysed by catechol 2,3-dioxygenase: SH412_005438.
- (4R,7R)-4-Isopropenyl-7-methyl-2-oxo-oxepanone => (3R)-6-Hydroxy-3-isopropenyl-heptanoate. (4R,7R)-4-Isopropenyl-7-methyl-2-oxo-oxepanone + H2O <=> (3R)-6-Hydroxy-3-isopropenyl-heptanoate (R06390, EC 3.1.1.83). Catalysed by epsilon-lactone hydrolase: SH412_002461.
- 1-Hydroxymethylnaphthalene => 1-Naphthaldehyde. 1-Hydroxymethylnaphthalene + NAD+ <=> 1-Naphthaldehyde + NADH + H+ (R06917, EC 1.1.1.1). Catalysed by alcohol dehydrogenase, propanol-preferring: SH412_003350.
- (2-Naphthyl)methanol => 2-Naphthaldehyde. (2-Naphthyl)methanol + NAD+ <=> 2-Naphthaldehyde + NADH + H+ (R06927, EC 1.1.1.1). Catalysed by alcohol dehydrogenase, propanol-preferring: SH412_003350.
